Exchange/demand reaction in Burkholderiales bacterium YL45
Subsystem of AGORA2 Burkholderiales bacterium YL45, a genome-scale metabolic model of Burkholderiales bacterium YL45, version 2.01. It holds 113 reactions and 100 genes.

- ATP + H2O -> ADP + H+ + phosphate in the cytosol. Demand for ATP, Cytosolic, no gene assigned. MetaNetX MNXR892.
- -> DNA replication in the cytosol. DNA replication, encoded by unknown gene and A4V04_RS10475 and unknown gene and A4V04_RS04920 and A4V04_RS01475 and A4V04_RS08860 and (A4V04_RS00880 or A4V04_RS11650) and A4V04_RS03075 and A4V04_RS10480 and A4V04_RS06920 and unknown gene and A4V04_RS04935 and A4V04_RS05940 and A4V04_RS05170 and unknown genes and A4V04_RS10705 and A4V04_RS03080 and unknown genes and A4V04_RS10470 and A4V04_RS07020.
- -> Protein biosynthesis in the cytosol. Protein biosynthesis, encoded by A4V04_RS11145 and A4V04_RS11140 and A4V04_RS11275 and A4V04_RS11345 and A4V04_RS07400 and A4V04_RS00175 and unknown gene and A4V04_RS11135 and A4V04_RS11270 and A4V04_RS09285 and A4V04_RS04925 and A4V04_RS11295 and A4V04_RS11265 and A4V04_RS09980 and A4V04_RS08930 and A4V04_RS11260 and A4V04_RS07385 and A4V04_RS11670 and A4V04_RS11240 and A4V04_RS10485 and A4V04_RS00270 and A4V04_RS11280 and A4V04_RS11250 and A4V04_RS00195 and A4V04_RS11310 and A4V04_RS11315 and A4V04_RS04340 and A4V04_RS00825 and A4V04_RS11225 and A4V04_RS00845 and A4V04_RS11320 and A4V04_RS01240 and unknown gene and A4V04_RS08575 and A4V04_RS00040 and A4V04_RS07390 and A4V04_RS02870 and A4V04_RS11290 and A4V04_RS07045 and A4V04_RS04740 and A4V04_RS11235 and A4V04_RS11165 and A4V04_RS11300 and A4V04_RS11335 and A4V04_RS08290 and A4V04_RS03625 and A4V04_RS11255 and A4V04_RS08655 and A4V04_RS09815 and A4V04_RS11245 and A4V04_RS05910 and A4V04_RS11340 and A4V04_RS11180 and A4V04_RS11675 and A4V04_RS11330 and A4V04_RS11355 and A4V04_RS03610 and A4V04_RS08660 and A4V04_RS00870 and A4V04_RS03875 and A4V04_RS11305 and A4V04_RS05325 and A4V04_RS08285 and A4V04_RS12315 and A4V04_RS00745 and A4V04_RS09810 and A4V04_RS00185 and A4V04_RS06685 and A4V04_RS00180 and A4V04_RS00850 and A4V04_RS00170 and A4V04_RS11070 and A4V04_RS11160 and A4V04_RS06670 and A4V04_RS09820 and A4V04_RS11230 and A4V04_RS11285.
- -> RNA transcription in the cytosol. RNA transcription, encoded by A4V04_RS11150 and unknown gene and A4V04_RS09535 and A4V04_RS11350 and A4V04_RS09265 and A4V04_RS02715 and A4V04_RS12545 and A4V04_RS02910 and unknown gene and A4V04_RS03620 and unknown gene and A4V04_RS00885 and unknown gene.
Boundary reactions, cytosol, leaves the system: 4-Hydroxy-benzyl alcohol.
Boundary reactions, extracellular space, both ways: 1,2-Diacyl-sn-glycerol (dioctadecanoyl, n-C18:0); meso-2,6-Diaminoheptanedioate; 4-Aminobutanoate; L-cysteate(1-); N-acetyl-D-glucosamine; S-Adenosyl-L-homocysteine; 2-Oxoglutarate; L-alanine; L-alanyl-L-aspartate; L-alanyl-L-glutamine; L-alanyl-L-glutamate; L-alanylglycine; L-alanyl-L-histidine; L-alanyl-L-leucine; L-alanyl-L-threonine; Arbutin; L-asparagine; L-aspartate; Biotin; butanesulfonate; calcium(2+); Cadmium; L-cysteinylglycine; Citrate; Chloride; Carbon dioxide; Co2+; Cu2+; ethanesulfonate; Fe2+; Fe3+; Folate; Formate; D-Fructose; Fumarate; galactitol; D-Glucosamine; D-glucose; L-glutamine; L-glutamate; Glycyl-L-asparagine; Glycyl-L-aspartate; Glycerol; Gly-Cys; Glycyl-L-glutamine; Glycyl-L-glutamate; Glycylleucine; Glycyl-L-methionine; Glycylphenylalanine; Glycylproline; Glycyl-L-tyrosine; proton; Water; Hexadecanoate (n-C16:0); hexanesulfonate; Hg2+; Hypoxanthine; Isethionic acid; potassium; L-leucine; L-lysine; L-malate; Maltose; D-Mannose; D-Methionine; L-methionine; L-methionyl-L-alanine; L-methionine-R-sulfoxide; L-Methionine Sulfoxide; magnesium; Mn2+; D-Mannitol; 3-(n-Morpholino)Propanesulfonic Acid; Menaquinone 7; methanesulfonate; Sodium; Nicotinate; Ammonium; O2; octadecanoate (n-C18:0); Ornithine; Lead; L-phenylalanine; Protoheme; hydrogenphosphate; (R)-Pantothenate; Diphosphate; L-proline; Putrescine; Riboflavin; Salicin; D-glucitol; L-serine; Siroheme; sulfate; Spermidine; Succinate; Sucrose; sulfoacetate; Taurine; Thiamin; Trehalose; L-tryptophan; tetradecanoate (n-C14:0); L-tyrosine; uracil; Zinc.
Boundary reactions, cytosol, both ways: Produced biomass.

Genes: A4V04_RS10475, A4V04_RS04920, A4V04_RS01475, A4V04_RS08860, A4V04_RS00880, A4V04_RS11650, A4V04_RS03075, A4V04_RS10480, A4V04_RS06920, A4V04_RS04935, A4V04_RS05940, A4V04_RS05170, A4V04_RS10705, A4V04_RS03080, A4V04_RS10470, A4V04_RS07020, A4V04_RS11145, A4V04_RS11140, A4V04_RS11275, A4V04_RS11345, A4V04_RS07400, A4V04_RS00175, A4V04_RS11135, A4V04_RS11270, A4V04_RS09285, A4V04_RS04925, A4V04_RS11295, A4V04_RS11265, A4V04_RS09980, A4V04_RS08930, A4V04_RS11260, A4V04_RS07385, A4V04_RS11670, A4V04_RS11240, A4V04_RS10485, A4V04_RS00270, A4V04_RS11280, A4V04_RS11250, A4V04_RS00195, A4V04_RS11310, A4V04_RS11315, A4V04_RS04340, A4V04_RS00825, A4V04_RS11225, A4V04_RS00845, A4V04_RS11320, A4V04_RS01240, A4V04_RS08575, A4V04_RS00040, A4V04_RS07390, A4V04_RS02870, A4V04_RS11290, A4V04_RS07045, A4V04_RS04740, A4V04_RS11235, A4V04_RS11165, A4V04_RS11300, A4V04_RS11335, A4V04_RS08290, A4V04_RS03625, A4V04_RS11255, A4V04_RS08655, A4V04_RS09815, A4V04_RS11245, A4V04_RS05910, A4V04_RS11340, A4V04_RS11180, A4V04_RS11675, A4V04_RS11330, A4V04_RS11355, A4V04_RS03610, A4V04_RS08660, A4V04_RS00870, A4V04_RS03875, A4V04_RS11305, A4V04_RS05325, A4V04_RS08285, A4V04_RS12315, A4V04_RS00745, A4V04_RS09810, A4V04_RS00185, A4V04_RS06685, A4V04_RS00180, A4V04_RS00850, A4V04_RS00170, A4V04_RS11070, A4V04_RS11160, A4V04_RS06670, A4V04_RS09820, A4V04_RS11230, A4V04_RS11285, A4V04_RS11150, A4V04_RS09535, A4V04_RS11350, A4V04_RS09265, A4V04_RS02715, A4V04_RS12545, A4V04_RS02910, A4V04_RS03620, A4V04_RS00885